reconA (resendislab/Modeling_Heterogeneity_Cancer_Metabolism_MICOM): Transport, mitochondrial
Organism: Homo sapiens
55 reactions and 16 genes.

1. 10-Formyltetrahydrofolate mitochondrial transport via diffusion (10FTHFtm)
   10-formyltetrahydrofolate(2-) [cytoplasm] <=> 10-formyltetrahydrofolate(2-) [mitochondrion]
   Evidence: PMID 11375437

2. choline transport via diffusion (cytosol to mitochondria) (CHLtm)
   choline [cytoplasm] <=> choline [mitochondrion]
   Evidence: PMID 10984

3. CO2 transport (diffusion), mitochondrial (CO2tm)
   CO2 [cytoplasm] <=> CO2 [mitochondrion]
   Evidence: PMID 3081508

4. dihydrofolate reversible mitochondrial transport (DHFtm)
   dihydrofolate(2-) [cytoplasm] <=> dihydrofolate(2-) [mitochondrion]
   Evidence: PMID 11375437

5. dUDP transport via ATP antiport (DNDPt19m)
   ATP(4-) [mitochondrion] + dUDP(3-) [cytoplasm] => ATP(4-) [cytoplasm] + dUDP(3-) [mitochondrion]
   Genes: SLC25A19 [HGNC:14409]
   Evidence: PMID 11226231

6. phosphatidylserine flippase (PSFLIPm)
   H2O [cytoplasm] + ATP(4-) [cytoplasm] + phosphatidyl-L-serine(1-) [cytoplasm] => ADP(3-) [cytoplasm] + H+ [cytoplasm] + phosphate [cytoplasm] + phosphatidyl-L-serine(1-) [mitochondrion]
   Genes: ATP8A1 [HGNC:13531] or ATP10A [HGNC:13542]
   Evidence: PMID 10856717, 10198212, 11353404
   Note: See PMID: 10856717 - flippase activity no detailed data on which compartment ATP hydrolysis occurs, so for the time being assumed to be cytosolic NJ

7. ADP/ATP transporter, mitochondrial (ATPtm), EC 2.7.4.6
   ADP(3-) [cytoplasm] + ATP(4-) [mitochondrion] => ATP(4-) [cytoplasm] + ADP(3-) [mitochondrion]
   Genes: SLC25A4 [HGNC:10990] or SLC25A5 [HGNC:10991] or SLC25A6 [HGNC:10992]
   Evidence: PMID 14598172

8. dUDP transport via ADP antiport (DNDPt18m)
   ADP(3-) [mitochondrion] + dUDP(3-) [cytoplasm] => ADP(3-) [cytoplasm] + dUDP(3-) [mitochondrion]
   Genes: SLC25A19 [HGNC:14409]
   Evidence: PMID 11226231

9. dUTP transport via ADP antiport (DNDPt42m)
   ADP(3-) [mitochondrion] + dUTP [cytoplasm] => ADP(3-) [cytoplasm] + dUTP [mitochondrion]
   Genes: SLC25A19 [HGNC:14409]
   Evidence: PMID 11226231

10. dGDP transport via dTDP antiport (DNDPt34m)
   dGDP(2-) [cytoplasm] + dTDP(3-) [mitochondrion] => dGDP(2-) [mitochondrion] + dTDP(3-) [cytoplasm]
   Evidence: PMID 11226231

11. dUTP transport via ATP antiport (DNDPt43m)
   ATP(4-) [mitochondrion] + dUTP [cytoplasm] => ATP(4-) [cytoplasm] + dUTP [mitochondrion]
   Genes: SLC25A19 [HGNC:14409]
   Evidence: PMID 11226231

12. fumarate transport, mitochondrial (FUMtm)
   phosphate [mitochondrion] + fumarate(2-) [cytoplasm] <=> phosphate [cytoplasm] + fumarate(2-) [mitochondrion]
   Genes: SLC25A10 [HGNC:10980]
   Evidence: PMID 14598172, 3587497

13. Mitochondrial Carrier (MC) TCDB:2.A.29.2.2 (r0821)
   fumarate(2-) [cytoplasm] + succinate(2-) [mitochondrion] <=> succinate(2-) [cytoplasm] + fumarate(2-) [mitochondrion]
   Evidence: PMID 10585886, 14598172, 17173541, 18406340, 4424886, 4441366, 5099217, 8329439

14. Mitochondrial Carrier (MC) TCDB:2.A.29.2.2 (r0822)
   fumarate(2-) [cytoplasm] + (S)-malate(2-) [mitochondrion] <=> (S)-malate(2-) [cytoplasm] + fumarate(2-) [mitochondrion]
   Evidence: PMID 10585886, 14598172, 17173541, 18406340, 4424886, 4441366, 5099217, 8329439

15. citrate transport, mitochondrial (CITtam)
   citrate(3-) [cytoplasm] + (S)-malate(2-) [mitochondrion] <=> citrate(3-) [mitochondrion] + (S)-malate(2-) [cytoplasm]
   Genes: SLC25A1 [HGNC:10979]
   Evidence: PMID 14598172
   Note: antiport with malate IF

16. Mitochondrial Carrier (MC) TCDB:2.A.29.7.2 (r0915)
   citrate(3-) [cytoplasm] + succinate(2-) [mitochondrion] <=> citrate(3-) [mitochondrion] + succinate(2-) [cytoplasm]
   Genes: SLC25A1 [HGNC:10979]
   Evidence: PMID 14598172, 16919238, 17173541, 18406340, 8132483

17. Mitochondrial Carrier (MC) TCDB:2.A.29.7.2 (r2373)
   2-oxoglutarate(2-) [cytoplasm] + citrate(3-) [mitochondrion] <=> 2-oxoglutarate(2-) [mitochondrion] + citrate(3-) [cytoplasm]
   Genes: SLC25A1 [HGNC:10979]
   Evidence: PMID 14598172, 16919238, 17173541, 18406340, 8132483

18. Mitochondrial Carrier (MC) TCDB:2.A.29.2.2 (r0819)
   2-oxoglutarate(2-) [cytoplasm] + succinate(2-) [mitochondrion] <=> 2-oxoglutarate(2-) [mitochondrion] + succinate(2-) [cytoplasm]
   Evidence: PMID 10585886, 14598172, 17173541, 18406340, 4424886, 4441366, 5099217, 8329439

19. succinate transport, mitochondrial (SUCCt2m)
   phosphate [mitochondrion] + succinate(2-) [cytoplasm] <=> phosphate [cytoplasm] + succinate(2-) [mitochondrion]
   Genes: SLC25A10 [HGNC:10980]
   Evidence: PMID 14598172

20. Mitochondrial Carrier (MC) TCDB:2.A.29.7.2 (r2375)
   isocitrate(3-) [mitochondrion] + succinate(2-) [cytoplasm] <=> isocitrate(3-) [cytoplasm] + succinate(2-) [mitochondrion]
   Genes: SLC25A1 [HGNC:10979]
   Evidence: PMID 14598172, 16919238, 17173541, 18406340, 8132483

21. Mitochondrial Carrier (MC) TCDB:2.A.29.7.2 (r0913)
   isocitrate(3-) [mitochondrion] + (S)-malate(2-) [cytoplasm] <=> isocitrate(3-) [cytoplasm] + (S)-malate(2-) [mitochondrion]
   Genes: SLC25A1 [HGNC:10979]
   Evidence: PMID 14598172, 16919238, 17173541, 18406340, 8132483

22. Mitochondrial Carrier (MC) TCDB:2.A.29.7.2 (r2376)
   isocitrate(3-) [mitochondrion] + oxalate(2-) [cytoplasm] <=> isocitrate(3-) [cytoplasm] + oxalate(2-) [mitochondrion]
   Genes: SLC25A1 [HGNC:10979]
   Evidence: PMID 14598172, 16919238, 17173541, 18406340, 8132483

23. Mitochondrial Carrier (MC) TCDB:2.A.29.7.2 (r2374)
   citrate(3-) [mitochondrion] + oxalate(2-) [cytoplasm] <=> citrate(3-) [cytoplasm] + oxalate(2-) [mitochondrion]
   Genes: SLC25A1 [HGNC:10979]
   Evidence: PMID 14598172, 16919238, 17173541, 18406340, 8132483

24. Mitochondrial Carrier (MC) TCDB:2.A.29.2.7 (r2420)
   phosphate [mitochondrion] + oxalate(2-) [cytoplasm] <=> phosphate [cytoplasm] + oxalate(2-) [mitochondrion]
   Genes: SLC25A10 [HGNC:10980]
   Evidence: PMID 10585886, 14598172, 4424886, 4441366, 5099217, 8329439

25. malate transport, mitochondrial (MALtm)
   phosphate [mitochondrion] + (S)-malate(2-) [cytoplasm] <=> phosphate [cytoplasm] + (S)-malate(2-) [mitochondrion]
   Genes: SLC25A10 [HGNC:10980]
   Evidence: PMID 14598172

26. Glycine betaine transport via diffusion (mitochondria to cytosol) (GLYBtm)
   glycine betaine [mitochondrion] <=> glycine betaine [cytoplasm]
   Evidence: PMID 8443213

27. glycine passive transport to mitochondria (GLYtm)
   glycine [cytoplasm] <=> glycine [mitochondrion]
   Evidence: PMID 7388024
   Note: TDV Biochim Biophys Acta. 1980 Jun 6;598(3):588-94

28. H2O transport, mitochondrial (H2Otm)
   H2O [cytoplasm] <=> H2O [mitochondrion]
   Genes: AQP8 [HGNC:642]
   Evidence: PMID 15749715

29. Uncoupling protein (Htm)
   H+ [mitochondrial intermembrane space] => H+ [mitochondrion]
   Genes: SLC25A14 [HGNC:10984] or UCP1 [HGNC:12517] or UCP2 [HGNC:12518] or UCP3 [HGNC:12519] or SLC25A27 [HGNC:21065]
   Evidence: PMID 14598172

30. O2 transport (diffusion) (O2tm)
   dioxygen [cytoplasm] <=> dioxygen [mitochondrion]
   Evidence: PMID 2551143

31. phosphatidylethanolamine scramblase (PE_HStm)
   phosphatidylethanolamine [cytoplasm] <=> phosphatidylethanolamine [mitochondrion]

32. L-proline transport, mitochondrial (PROtm)
   L-proline [cytoplasm] <=> L-proline [mitochondrion]

33. Facilitated diffusion (r0911)
   L-glutamate(1-) [mitochondrion] + L-proline [cytoplasm] <=> L-glutamate(1-) [cytoplasm] + L-proline [mitochondrion]
   Evidence: PMID 11004451, 8898903

34. 5,6,7,8-Tetrahydrofolate transport, diffusion, mitochondrial (THFtm)
   (6S)-5,6,7,8-tetrahydrofolate(2-) [cytoplasm] <=> (6S)-5,6,7,8-tetrahydrofolate(2-) [mitochondrion]
   Evidence: PMID 11375437

35. Mitochondrial Carrier (MC) TCDB:2.A.29.21.1 (r0801)
   GTP(4-) [cytoplasm] + GDP(3-) [mitochondrion] <=> GDP(3-) [cytoplasm] + GTP(4-) [mitochondrion]
   Genes: SLC25A6 [HGNC:10992]
   Evidence: PMID 11078702

36. Free diffusion (r0838)
   ammonium [cytoplasm] <=> ammonium [mitochondrion]
   Evidence: PMID 3888072

37. Active transport (r0907)
   1,4-butanediammonium [mitochondrion] <=> 1,4-butanediammonium [cytoplasm]
   Evidence: PMID 1526979

38. Facilitated diffusion (r0950)
   dGMP(2-) [mitochondrion] => dGMP(2-) [cytoplasm]
   Evidence: PMID 14770309, 14770310

39. Facilitated diffusion (r1117)
   dTMP(2-) [cytoplasm] <=> dTMP(2-) [mitochondrion]
   Evidence: PMID 17124168

40. transport of dCTP into mitochondria (DCTPtm)
   dCTP [cytoplasm] => dCTP [mitochondrion]
   Evidence: PMID 16816105

41. transport of dGTP into mitochondria (DGTPtm)
   dGTP [cytoplasm] => dGTP [mitochondrion]
   Evidence: PMID 16816105

42. transport of DHAP into cytosol (DHAPtc)
   glycerone phosphate(2-) [mitochondrion] => glycerone phosphate(2-) [cytoplasm]

43. transport of dTTP into mitochondria (DTTPtm)
   dTTP(4-) [cytoplasm] => dTTP(4-) [mitochondrion]
   Evidence: PMID 16816105

44. Mitochondrial Carrier (MC) TCDB:2.A.29.19.1 (r1427), EC 4.2.1.1
   H+ [cytoplasm] + L-histidine [cytoplasm] => H+ [mitochondrion] + L-histidine [mitochondrion]
   Genes: SLC25A2 [HGNC:22921]
   Evidence: PMID 10938543, 11493685, 12713833, 12747791, 14640555, 17259996, 17504134, 17826101, 7011879, 7672338

45. Mitochondrial Carrier (MC) TCDB:2.A.29.19.1 (r2406)
   H+ [cytoplasm] + L-lysinium(1+) [cytoplasm] + L-histidine [mitochondrion] => H+ [mitochondrion] + L-lysinium(1+) [mitochondrion] + L-histidine [cytoplasm]
   Genes: SLC25A2 [HGNC:22921]
   Evidence: PMID 14598172

46. Mitochondrial Carrier (MC) TCDB:2.A.29.19.1 (r2397)
   H+ [cytoplasm] + L-lysinium(1+) [mitochondrion] + L-histidine [cytoplasm] => H+ [mitochondrion] + L-lysinium(1+) [cytoplasm] + L-histidine [mitochondrion]
   Genes: SLC25A2 [HGNC:22921]
   Evidence: PMID 14598172

47. Mitochondrial Carrier (MC) TCDB:2.A.29.19.1 (r2407)
   H+ [cytoplasm] + L-argininium(1+) [cytoplasm] + L-histidine [mitochondrion] => H+ [mitochondrion] + L-argininium(1+) [mitochondrion] + L-histidine [cytoplasm]
   Genes: SLC25A2 [HGNC:22921]
   Evidence: PMID 14598172

48. Mitochondrial Carrier (MC) TCDB:2.A.29.19.1 (r2402)
   H+ [cytoplasm] + L-argininium(1+) [mitochondrion] + L-citrulline [cytoplasm] => H+ [mitochondrion] + L-argininium(1+) [cytoplasm] + L-citrulline [mitochondrion]
   Genes: SLC25A2 [HGNC:22921]
   Evidence: PMID 14598172

49. Mitochondrial Carrier (MC) TCDB:2.A.29.19.1 (r2413)
   H+ [cytoplasm] + L-citrulline [mitochondrion] + L-histidine [cytoplasm] => H+ [mitochondrion] + L-citrulline [cytoplasm] + L-histidine [mitochondrion]
   Genes: SLC25A2 [HGNC:22921]
   Evidence: PMID 14598172

50. Mitochondrial Carrier (MC) TCDB:2.A.29.19.1 (r2408)
   H+ [cytoplasm] + ornithine [cytoplasm] + L-histidine [mitochondrion] => H+ [mitochondrion] + ornithine [mitochondrion] + L-histidine [cytoplasm]
   Genes: SLC25A2 [HGNC:22921]
   Evidence: PMID 14598172

51. Mitochondrial Carrier (MC) TCDB:2.A.29.19.1 (r2405)
   H+ [cytoplasm] + ornithine [mitochondrion] + L-histidine [cytoplasm] => H+ [mitochondrion] + ornithine [cytoplasm] + L-histidine [mitochondrion]
   Genes: SLC25A2 [HGNC:22921]
   Evidence: PMID 14598172

52. Transport reaction (r1455)
   H+ [cytoplasm] + L-phenylalanine [cytoplasm] => H+ [mitochondrion] + L-phenylalanine [mitochondrion]
   Evidence: PMID 17603022, 6240978, 7876265

53. Transport reaction (r1456)
   H+ [cytoplasm] + L-phenylalanine [mitochondrion] => H+ [mitochondrion] + L-phenylalanine [cytoplasm]
   Evidence: PMID 17603022, 6240978, 7876265

54. Major Facilitator(MFS) TCDB:2.A.1.4.7 (r2472)
   phosphate [mitochondrion] + sn-glycerol 3-phosphate(2-) [cytoplasm] => phosphate [cytoplasm] + sn-glycerol 3-phosphate(2-) [mitochondrion]
   Genes: SLC37A1 [HGNC:11024]
   Evidence: PMID 12811562

55. glycerol-3-phopshate transport, cytoplasm (GLYC3Ptmc)
   sn-glycerol 3-phosphate(2-) [mitochondrion] <=> sn-glycerol 3-phosphate(2-) [cytoplasm]
   Note: added during gap filling. No evidence found for such a reaction.